One subsystem of 265669.9 (emmamglass/PATHGENN), a genome-scale metabolic model of Listeria monocytogenes serotype 4b str. F2365: 3 reactions and 5 genes.
The model file names no subsystems; reactions are grouped by the subsystem or pathway that their identifiers have in BiGG, VMH, KEGG or MetaCyc, so a group may be only a fragment of its pathway.
Identifiers like reh:H16_B1699 are KEGG genes, often of other species, which seem to stand in for this genome's matching genes.

- 1-Alcohol + NAD ⇌ NADH + H+ + RCHO in the cytosol. primary_alcohol:NAD+ oxidoreductase (EC 1.1.1.1, 1.1.1.71), encoded by reh:H16_B1699 or btw:BF38_4662 or lmf:LMOf2365_1656.
- 2 Acetyl-CoA ⇌ Acetoacetyl-CoA + CoA in the cytosol. Acetyl-Coa C-Acyltransferase, Putative / 3-Ketoacyl-Coa Thiolase, Putative (EC 2.3.1.9), encoded by lmf:LMOf2365_1433.
- Crotonyl-CoA + H2O ⇌ (S)-3-Hydroxybutyryl-CoA in the cytosol. Probable Enoyl-Coa Hydratase/Isomerase (EC 4.2.1.-, 4.2.1.17, 4.2.1.55), encoded by dex:HWD60_13890.

Genes: reh:H16_B1699, btw:BF38_4662, lmf:LMOf2365_1656, lmf:LMOf2365_1433, dex:HWD60_13890

Subsystem: Fatty Acid Degradation